A KEGG organism pathway
Organism: Rhizobium sp. SL42 (Prokaryotes > Bacteria > Alphaproteobacteria > Rhizobium)
Projected from a reference pathway through KEGG orthologs, so not all of it need apply to this organism.
Only part of this genome's gene assignments is listed here.

Reactions:
* Cobalt-sirohydrochlorin => Cobalt-factor III. Cobalt-sirohydrochlorin + S-Adenosyl-L-methionine <=> Cobalt-factor III + S-Adenosyl-L-homocysteine (R05808, EC 2.1.1.151). Catalysed by precorrin-2/cobalt-factor-2 C20-methyltransferase: cobI (IM739_13425).
* Precorrin 2 => Precorrin 3A. S-Adenosyl-L-methionine + Precorrin 2 <=> S-Adenosyl-L-homocysteine + Precorrin 3A + H+ (R03948, EC 2.1.1.130). Catalysed by precorrin-2/cobalt-factor-2 C20-methyltransferase: cobI.
* Hydrogenobyrinate a,c diamide => Cob(II)yrinate a,c diamide. Hydrogenobyrinate a,c diamide + Cobalt ion + ATP + H2O <=> Cob(II)yrinate a,c diamide + Orthophosphate + ADP + H+ (R05227, EC 6.6.1.2). Catalysed by cobaltochelatase CobT: cobT (IM739_01170).
* 5-Aminolevulinate => Porphobilinogen. 2 5-Aminolevulinate <=> Porphobilinogen + 2 H2O (R00036, EC 4.2.1.24). Catalysed by porphobilinogen synthase: hemB (IM739_09940).
* Coproporphyrinogen III => Protoporphyrinogen IX. Coproporphyrinogen III + Oxygen <=> Protoporphyrinogen IX + 2 CO2 + 2 H2O (R03220, EC 1.3.3.3). Catalysed by coproporphyrinogen III oxidase: hemF (IM739_15825).
* Malonyl-[acp] methyl ester => 3-Ketoglutaryl-[acp] methyl ester. Malonyl-[acp] methyl ester + Malonyl-[acyl-carrier protein] <=> 3-Ketoglutaryl-[acp] methyl ester + CO2 + Acyl-carrier protein (R10115, EC 2.3.1.41). Catalysed by 3-oxoacyl-[acyl-carrier-protein] synthase I: fabB (IM739_03380).
* Enoylglutaryl-[acp] methyl ester => Glutaryl-[acp] methyl ester. Enoylglutaryl-[acp] methyl ester + NADPH + H+ <=> Glutaryl-[acp] methyl ester + NADP+ (R10118, EC 1.3.1.10). Catalysed by enoyl-[acyl-carrier protein] reductase I: fabI (IM739_03385), fabI (IM739_07640).
* Glutaryl-[acp] methyl ester => 3-Ketopimeloyl-[acp] methyl ester. Glutaryl-[acp] methyl ester + Malonyl-[acyl-carrier protein] <=> 3-Ketopimeloyl-[acp] methyl ester + CO2 + Acyl-carrier protein (R10119, EC 2.3.1.41). Catalysed by 3-oxoacyl-[acyl-carrier-protein] synthase I: fabB.
* Enoylpimeloyl-[acp] methyl ester => Pimeloyl-[acyl-carrier protein] methyl ester. Enoylpimeloyl-[acp] methyl ester + NADPH + H+ <=> Pimeloyl-[acyl-carrier protein] methyl ester + NADP+ (R10122, EC 1.3.1.10). Catalysed by enoyl-[acyl-carrier protein] reductase I: fabI.
* GTP => 2,5-Diamino-6-(5-phospho-D-ribosylamino)pyrimidin-4(3H)-one. GTP + 4 H2O <=> Formate + 2,5-Diamino-6-(5-phospho-D-ribosylamino)pyrimidin-4(3H)-one + 2 Orthophosphate (R00425, EC 3.5.4.25). Catalysed by 3,4-dihydroxy 2-butanone 4-phosphate synthase / GTP cyclohydrolase II: ribB (IM739_07615).
* D-Ribulose 5-phosphate => L-3,4-Dihydroxybutan-2-one 4-phosphate. D-Ribulose 5-phosphate <=> L-3,4-Dihydroxybutan-2-one 4-phosphate + Formate (R07281, EC 4.1.99.12). Catalysed by 3,4-dihydroxy 2-butanone 4-phosphate synthase / GTP cyclohydrolase II: ribB.
* Glycine => 5-Aminolevulinate. Succinyl-CoA + Glycine <=> 5-Aminolevulinate + CoA + CO2 (R00830, EC 2.3.1.37). Catalysed by 5-aminolevulinate synthase: hemA (IM739_01295).
* O-Phospho-4-hydroxy-L-threonine => 2-Amino-3-oxo-4-phosphonooxybutyrate. O-Phospho-4-hydroxy-L-threonine + NAD+ <=> 2-Amino-3-oxo-4-phosphonooxybutyrate + NADH + H+ (R05681, EC 1.1.1.262). Catalysed by 4-hydroxythreonine-4-phosphate dehydrogenase: pdxA (IM739_09660).
* 2-Amino-3-oxo-4-phosphonooxybutyrate => 3-Amino-2-oxopropyl phosphate. 2-Amino-3-oxo-4-phosphonooxybutyrate <=> 3-Amino-2-oxopropyl phosphate + CO2 (R07406, EC 1.1.1.262). Catalysed by 4-hydroxythreonine-4-phosphate dehydrogenase: pdxA.
* L-Glutamine => Carbamoyl phosphate. 2 ATP + L-Glutamine + HCO3- + H2O <=> 2 ADP + Orthophosphate + L-Glutamate + Carbamoyl phosphate (R00575, EC 6.3.5.5). Catalysed by carbamoyl-phosphate synthase large subunit: carB (IM739_15455); carbamoyl-phosphate synthase small subunit: carA (IM739_15405).
* Carbamoyl phosphate => N-Carbamoyl-L-aspartate. Carbamoyl phosphate + L-Aspartate <=> Orthophosphate + N-Carbamoyl-L-aspartate (R01397, EC 2.1.3.2). Catalysed by aspartate carbamoyltransferase catalytic subunit: IM739_10445.
* Orotate + 5-Phospho-alpha-D-ribose 1-diphosphate => Orotidine 5'-phosphate. Orotidine 5'-phosphate + Diphosphate <=> Orotate + 5-Phospho-alpha-D-ribose 1-diphosphate (R01870, EC 2.4.2.10). Catalysed by orotate phosphoribosyltransferase: IM739_05245.
* Orotidine 5'-phosphate => UMP. Orotidine 5'-phosphate <=> UMP + CO2 (R00965, EC 4.1.1.23). Catalysed by orotidine-5'-phosphate decarboxylase: pyrF (IM739_04455).
* GTP => (8S)-3',8-Cyclo-7,8-dihydroguanosine 5'-triphosphate. GTP + S-Adenosyl-L-methionine + Reduced acceptor <=> (8S)-3',8-Cyclo-7,8-dihydroguanosine 5'-triphosphate + 5'-Deoxyadenosine + L-Methionine + Acceptor (R09394, EC 4.1.99.22). Catalysed by GTP 3',8-cyclase: moaA (IM739_14180).
* Molybdopterin => Adenylated molybdopterin. ATP + Molybdopterin <=> Diphosphate + Adenylated molybdopterin (R09726, EC 2.7.7.75). Catalysed by molybdopterin adenylyltransferase: moaB (IM739_07140).
* N6-(1,2-Dicarboxyethyl)-AMP => AMP. N6-(1,2-Dicarboxyethyl)-AMP <=> Fumarate + AMP (R01083, EC 4.3.2.2). Catalysed by adenylosuccinate lyase: IM739_13755.
* gamma-L-Glutamyl-L-cysteine => Glutathione. ATP + gamma-L-Glutamyl-L-cysteine + Glycine <=> ADP + Orthophosphate + Glutathione (R00497, EC 6.3.2.3). Catalysed by glutathione synthase: gshB (IM739_04640).
* Phylloquinone => Phylloquinol. Phylloquinone + NADH + H+ <=> Phylloquinol + NAD+ (R03816, EC 1.6.5.2). Catalysed by NAD(P)H dehydrogenase (quinone): wrbA (IM739_11055), wrbA (IM739_23595).
* Menaquinone => Menaquinol. Menaquinone + H+ + NADH <=> Menaquinol + NAD+ (R02964, EC 1.6.5.2). Catalysed by NAD(P)H dehydrogenase (quinone): wrbA.
* Nicotinate => Nicotinate D-ribonucleotide. Nicotinate D-ribonucleotide + Diphosphate + ADP + Orthophosphate <=> Nicotinate + 5-Phospho-alpha-D-ribose 1-diphosphate + ATP + H2O + H+ (R01724, EC 6.3.4.21). Catalysed by nicotinate phosphoribosyltransferase: pncB (IM739_03745).

Name of this pathway: Biosynthesis of cofactors - Rhizobium sp. SL42
KEGG pathway rhiu01240
Class: Pathway map

Modules complete in this genome:
* Adenine ribonucleotide biosynthesis, IMP => ADP,ATP (M00049)
